Peptide metabolism in Escherichia coli KTE231
Subsystem of AGORA2 Escherichia coli KTE231, a genome-scale metabolic model of Escherichia coli KTE231, version 2.01. It holds 18 reactions and 10 genes.

- L-alanyl-L-aspartate + H2O ⇌ L-alanine + L-aspartate in the cytosol. Hydrolysis of L-alanyl-L-aspartate (EC 3.4.11.23), encoded by (WP_001018194.1 or WC9_RS00170) or WC9_RS01860 or WC9_RS11705 or WC9_RS19200 or WC9_RS23790 or WC9_RS19735 or (WC9_RS11075 or WP_000133560.1) or (WC9_RS19735 or WC9_RS01325).
- L-alanyl-L-glutamine + H2O ⇌ L-alanine + L-glutamine in the cytosol. Hydrolysis of L-alanyl-L-glutamine (EC 3.4.11.23), encoded by (WC9_RS00170 or WP_001018194.1) or WC9_RS01860 or WC9_RS11705 or WC9_RS19200 or WC9_RS23790 or WC9_RS19735 or (WC9_RS11075 or WP_000133560.1) or (WC9_RS19735 or WC9_RS01325).
- L-alanyl-L-glutamate + H2O ⇌ L-alanine + L-glutamate in the cytosol. Hydrolysis of L-alanyl-L-glutamate (EC 3.4.11.23), encoded by (WP_001018194.1 or WC9_RS00170) or WC9_RS01860 or WC9_RS11705 or WC9_RS19200 or WC9_RS23790 or WC9_RS19735 or (WC9_RS11075 or WP_000133560.1) or (WC9_RS01325 or WC9_RS19735).
- L-alanylglycine + H2O ⇌ L-alanine + Glycine in the cytosol. Hydrolysis of L-alanylglycine (EC 3.4.11.23), encoded by (WC9_RS00170 or WP_001018194.1) or WC9_RS01860 or WC9_RS11705 or WC9_RS19200 or WC9_RS23790 or WC9_RS19735 or (WP_000133560.1 or WC9_RS11075) or (WC9_RS19735 or WC9_RS01325).
- L-alanyl-L-histidine + H2O ⇌ L-alanine + L-histidine in the cytosol. Hydrolysis of L-alanyl-L-histidine (EC 3.4.11.23), encoded by (WP_001018194.1 or WC9_RS00170) or WC9_RS01860 or WC9_RS11705 or WC9_RS19200 or WC9_RS23790 or WC9_RS19735 or (WP_000133560.1 or WC9_RS11075) or (WC9_RS19735 or WC9_RS01325).
- L-alanyl-L-leucine + H2O ⇌ L-alanine + L-leucine in the cytosol. Hydrolysis of L-alanyl-L-leucine (EC 3.4.11.23), encoded by (WP_001018194.1 or WC9_RS00170) or WC9_RS01860 or WC9_RS11705 or WC9_RS19200 or WC9_RS23790 or WC9_RS19735 or (WP_000133560.1 or WC9_RS11075) or (WC9_RS01325 or WC9_RS19735).
- L-alanyl-L-threonine + H2O ⇌ L-alanine + L-threonine in the cytosol. Hydrolysis of L-alanyl-L-threonine (EC 3.4.11.23), encoded by (WP_001018194.1 or WC9_RS00170) or WC9_RS01860 or WC9_RS11705 or WC9_RS19200 or WC9_RS23790 or WC9_RS19735 or (WP_000133560.1 or WC9_RS11075) or (WC9_RS19735 or WC9_RS01325).
- H2O + L-methionyl-L-alanine ⇌ L-alanine + L-methionine in the cytosol. Hydrolysis of L-methionyl-L-alanine (EC 3.4.11.23), encoded by (WP_001018194.1 or WC9_RS00170) or WC9_RS01860 or WC9_RS11705 or WC9_RS19200 or WC9_RS23790 or WC9_RS19735 or (WC9_RS11075 or WP_000133560.1) or (WC9_RS01325 or WC9_RS19735).
- Glycyl-L-methionine + H2O ⇌ Glycine + L-methionine in the cytosol. Hydrolysis of Glycyl-L-methionine (EC 3.4.11.23), encoded by (WC9_RS00170 or WP_001018194.1) or WC9_RS01860 or WC9_RS11705 or WC9_RS19200 or WC9_RS23790 or WC9_RS19735 or (WP_000133560.1 or WC9_RS11075) or (WC9_RS01325 or WC9_RS19735).
- Glycyl-L-asparagine + H2O ⇌ L-asparagine + Glycine in the cytosol. Hydrolysis of Glycyl-L-asparagine (EC 3.4.11.23), encoded by (WC9_RS00170 or WP_001018194.1) or WC9_RS01860 or WC9_RS11705 or WC9_RS19200 or WC9_RS23790 or WC9_RS19735 or (WC9_RS11075 or WP_000133560.1) or (WC9_RS19735 or WC9_RS01325).
- Glycyl-L-aspartate + H2O ⇌ L-aspartate + Glycine in the cytosol. Hydrolysis of Glycyl-L-aspartate (EC 3.4.11.23), encoded by (WP_001018194.1 or WC9_RS00170) or WC9_RS01860 or WC9_RS11705 or WC9_RS19200 or WC9_RS23790 or WC9_RS19735 or (WP_000133560.1 or WC9_RS11075) or (WC9_RS19735 or WC9_RS01325).
- Glycyl-L-glutamine + H2O ⇌ L-glutamine + Glycine in the cytosol. Hydrolysis of Glycyl-L-glutamine (EC 3.4.11.23), encoded by (WC9_RS00170 or WP_001018194.1) or WC9_RS01860 or WC9_RS11705 or WC9_RS19200 or WC9_RS23790 or WC9_RS19735 or (WC9_RS11075 or WP_000133560.1) or (WC9_RS19735 or WC9_RS01325).
- Glycyl-L-glutamate + H2O ⇌ L-glutamate + Glycine in the cytosol. Hydrolysis of Glycyl-L-glutamate (EC 3.4.11.23), encoded by (WC9_RS00170 or WP_001018194.1) or WC9_RS01860 or WC9_RS11705 or WC9_RS19200 or WC9_RS23790 or WC9_RS19735 or (WC9_RS11075 or WP_000133560.1) or (WC9_RS19735 or WC9_RS01325).
- Glycylleucine + H2O ⇌ Glycine + L-leucine in the cytosol. Hydrolysis of Glycylleucine (EC 3.4.11.2), encoded by (WC9_RS00170 or WP_001018194.1) or WC9_RS01860 or WC9_RS11705 or WC9_RS19200 or WC9_RS23790 or WC9_RS19735 or (WC9_RS11075 or WP_000133560.1) or (WC9_RS01325 or WC9_RS19735).
- Glycylphenylalanine + H2O ⇌ Glycine + L-phenylalanine in the cytosol. Hydrolysis of Glycylphenylalanine (EC 3.4.11.2), encoded by (WP_001018194.1 or WC9_RS00170) or WC9_RS01860 or WC9_RS11705 or WC9_RS19200 or WC9_RS23790 or WC9_RS19735 or (WP_000133560.1 or WC9_RS11075) or (WC9_RS19735 or WC9_RS01325).
- Glycylproline + H2O ⇌ Glycine + L-proline in the cytosol. Hydrolysis of Prolylglycine (EC 3.4.13.18), encoded by (WP_001018194.1 or WC9_RS00170) or WC9_RS01860 or WC9_RS11705 or WC9_RS19200 or WC9_RS23790 or WC9_RS19735 or (WP_000133560.1 or WC9_RS11075) or (WC9_RS01325 or WC9_RS19735).
- Glycyl-L-tyrosine + H2O ⇌ Glycine + L-tyrosine in the cytosol. Hydrolysis of Glycyl-L-tyrosine (EC 3.4.11.23), encoded by (WC9_RS00170 or WP_001018194.1) or WC9_RS01860 or WC9_RS11705 or WC9_RS19200 or WC9_RS23790 or WC9_RS19735 or (WC9_RS11075 or WP_000133560.1) or (WC9_RS01325 or WC9_RS19735).
- Gly-Cys + H2O → L-cysteine + Glycine in the cytosol. Gly-Cys aminopeptidase, encoded by (WP_001018194.1 or WC9_RS00170) or WC9_RS01860 or WC9_RS11705 or WC9_RS19200 or WC9_RS23790 or WC9_RS19735 or (WP_000133560.1 or WC9_RS11075) or (WC9_RS19735 or WC9_RS01325).